purine ribonucleosides degradation in Lancefieldella rimae ATCC 49626
Subsystem of Generated by homology with MetaCyc database (JunGeng/Microbiota-D3), a genome-scale metabolic model of Lancefieldella rimae ATCC 49626. It holds 5 reactions and 3 genes.

- inosine + phosphate <=> hypoxanthine + alpha-D-ribose-1-phosphate in the system. inosine phosphorylase (EC 2.4.2.1), encoded by deoD or ATORI0001_RS06640. PMID 11337031.
- guanosine + phosphate <=> guanine + alpha-D-ribose-1-phosphate in the system. guanosine phosphorylase (EC 2.4.2.15, 2.4.2.1), encoded by deoD or ATORI0001_RS06640.
- adenosine + phosphate <=> adenine + alpha-D-ribose-1-phosphate in the system. adenosine phosphorylase (EC 2.4.2.1), encoded by deoD.
- alpha-D-ribose-1-phosphate <=> ribose-5-phosphate in the system. phosphodeoxyribomutase;alpha-D-ribose 1,5-phosphomutase (EC 5.4.2.7), encoded by ATORI0001_RS03820.
- phosphate + xanthosine => alpha-D-ribose-1-phosphate + xanthine in the system. xanthosine phosphorylase;purine nucleoside phosphorylase (EC 2.4.2.1), encoded by ATORI0001_RS06640. PMID 11337031, 12180982.

Genes: deoD, ATORI0001_RS06640, ATORI0001_RS03820